Sulfur metabolism - Hymenobacter sp. BT18
KEGG pathway hrs00920
Organism: Hymenobacter sp. BT18 (Prokaryotes > Bacteria > Bacteroidota > Hymenobacter)
Projected from a reference pathway through KEGG orthologs, so not all of it need apply to this organism.
Class: Metabolism > Energy metabolism

[Cysteine biosynthesis, serine => cysteine (module M00021, complete in this genome)]
Step 1: L-Serine => O-Acetyl-L-serine. L-Serine + Acetyl-CoA <=> O-Acetyl-L-serine + CoA (R00586, EC 2.3.1.30). Catalysed by serine O-acetyltransferase: HER32_15255.
Step 2: O-Acetyl-L-serine + Hydrogen sulfide => L-Cysteine. O-Acetyl-L-serine + Hydrogen sulfide <=> L-Cysteine + Acetate (R00897, EC 2.5.1.47). Catalysed by cysteine synthase: cysK (HER32_15260).

[Assimilatory sulfate reduction, sulfate => H2S (module M00176, partly present)]
Step 1: Sulfate <=> Adenylyl sulfate. ATP + Sulfate <=> Diphosphate + Adenylyl sulfate (R00529, EC 2.7.7.4). Catalysed by sulfate adenylyltransferase subunit 1: HER32_18450; sulfate adenylyltransferase subunit 2: cysD (HER32_18455).
Step 2: Adenylyl sulfate => 3'-Phosphoadenylyl sulfate. Reaction R00509. No gene is listed for this step.
Step 3: 3'-Phosphoadenylyl sulfate => Sulfite. Thioredoxin + 3'-Phosphoadenylyl sulfate <=> Thioredoxin disulfide + Sulfite + Adenosine 3',5'-bisphosphate (R02021, EC 1.8.4.8). Catalysed by phosphoadenosine phosphosulfate reductase: HER32_18460.
Step 4: Sulfite <=> Hydrogen sulfide. Hydrogen sulfide + 3 NADP+ + 3 H2O <=> Sulfite + 3 NADPH + 3 H+ (R00858, EC 1.8.1.2). Catalysed by sulfite reductase (NADPH) flavoprotein alpha-component: HER32_18440; sulfite reductase (NADPH) hemoprotein beta-component: cysI (HER32_18425).

[Further reactions]
- 3-(Methylthio)propanoate => 3-(Methylthio)propanoyl-CoA. ATP + 3-(Methylthio)propanoate + CoA <=> AMP + Diphosphate + 3-(Methylthio)propanoyl-CoA (R10820, EC 6.2.1.44). Catalysed by 3-(methylthio)propionyl---CoA ligase: HER32_03295.
- 3'-Phosphoadenylyl sulfate => Adenylyl sulfate. 3'-Phosphoadenylyl sulfate + H2O <=> Adenylyl sulfate + Orthophosphate (R00508, EC 3.1.3.7). Catalysed by bifunctional oligoribonuclease and PAP phosphatase NrnA: HER32_13620.
- L-Homoserine => O-Succinyl-L-homoserine. Succinyl-CoA + L-Homoserine <=> CoA + O-Succinyl-L-homoserine (R01777, EC 2.3.1.46). Catalysed by homoserine O-acetyltransferase/O-succinyltransferase: metX (HER32_08340).

[Modules complete in this genome]
- Cysteine biosynthesis, serine => cysteine (M00021)
